Zeatin biosynthesis in Penicillium chrysogenum (strain ATCC 28089 / DSM 1075 / Wisconsin 54-1255)
Subsystem of Path2Models BMID000000141537, a genome-scale metabolic model of Penicillium chrysogenum (strain ATCC 28089 / DSM 1075 / Wisconsin 54-1255). It holds 1 reaction and 1 gene.
The model assigns no subsystems; reactions are grouped by the KEGG pathway of their KEGG reaction, so a group may be only a fragment of its pathway. Arrows are two-way because the pipeline did not curate directions.

- Dimethylallyl diphosphate + polynucleotide <-> diphosphate(3-) + tRNA containing 6-isopentenyladenosine in the intracellular. delta2-isopentenyl-diphosphate:tRNA isopentenyltransferase (EC 2.5.1.75, 2.5.1.8), encoded by Pc12g04480.